Reactions with no subsystem in Lentilactobacillus kefiri DSM 20587 = JCM 5818 (part 1 of 2)
Subsystem of Lactobacillus kefiri DSM 20587 = JCM 5818 (Tjmoutinho/Lactobacillus), a genome-scale metabolic model of Lentilactobacillus kefiri DSM 20587 = JCM 5818. It holds 262 reactions and 292 genes.

reaction | equation | compartment | EC | gene rule | PMID
rxn00390_c: N-Acyl-L-aspartate amidohydrolase | H2O + N-Acyl-L-aspartate ⇌ L-Aspartate + Carboxylic acid | cytosol | 3.5.1.15 | 1423764_._4_._peg_._3257 | -
rxn12637_c: aminopeptidase | H2O + gly-asp-L ⇌ Glycine + L-Aspartate | cytosol | 3.4.13.18 | 1423764_._4_._peg_._301 | -
rxn12846_c: Gly-Phe aminopeptidase | H2O + Gly-Phe ⇌ Glycine + L-Phenylalanine | cytosol | 3.4.11.2 | 1423764_._4_._peg_._301 | -
rxn12641_c: aminopeptidase | H2O + L-alanylglycine ⇌ Glycine + L-Alanine | cytosol | 3.4.13.18 | 1423764_._4_._peg_._301 | -
rxn12847_c: Gly-Try aminopeptidase | H2O + Gly-Tyr ⇌ Glycine + L-Tyrosine | cytosol | 3.4.11.2 | 1423764_._4_._peg_._301 | -
rxn12646_c: aminopeptidase | H2O + Gly-Gln ⇌ Glycine + L-Glutamine | cytosol | 3.4.13.18 | 1423764_._4_._peg_._301 | -
rxn12844_c: Gly-Cys aminopeptidase | H2O + Gly-Cys ⇌ Glycine + L-Cysteine | cytosol | 3.4.11.2 | 1423764_._4_._peg_._301 | -
rxn12634_c: methionyl aminopeptidase | H2O + gly-glu-L ⇌ L-Glutamate + Glycine | cytosol | - | 1423764_._4_._peg_._301 | -
rxn01210_c: 10-Formyltetrahydrofolate:L-glutamate ligase (ADP-forming) | ATP + L-Glutamate + 10-Formyltetrahydrofolate → ADP + Phosphate + H+ + 10-Formyl-THF-L-glutamate | cytosol | 6.3.2.12, 6.3.2.17 | (1423764_._4_._peg_._2156 or 1423764_._4_._peg_._442) and (1423764_._4_._peg_._2156 or 1423764_._4_._peg_._442) | -
rxn12640_c: methionyl aminopeptidase | H2O + ala-L-glu-L ⇌ L-Glutamate + L-Alanine | cytosol | - | 1423764_._4_._peg_._301 | -
rxn02339_c: 4-Hydroxy-L-glutamate:2-oxoglutarate aminotransferase | 2-Oxoglutarate + 4-Hydroxy-L-glutamate ⇌ L-Glutamate + 4-Hydroxy-2-oxoglutarate | cytosol | 2.6.1.23 | 1423764_._4_._peg_._2706 or 1423764_._4_._peg_._478 | -
rxn00181_c: ATP:L-glutamate 1-phosphotransferase | ATP + L-Glutamate + H+ ⇌ ADP + L-Glutamyl 1-phosphate | cytosol | 2.7.2.13 | 1423764_._4_._peg_._3595 | -
bio1: GramPositiveBiomass auto biomass | 41.2914 ATP + 0.00793966 NAD + 0.00793966 NADP + 0.00793966 CoA + 0.00793966 FAD + 0.00793966 Pyridoxal phosphate + 0.00793966 S-Adenosyl-L-methionine + 0.261005 L-Glutamate + 0.00793966 Heme + 0.00793966 Mn2+ + 0.409331 Glycine + 0.00793966 Zn2+ + 0.267561 L-Alanine + 0.0424026 GTP + 0.323695 L-Lysine + 0.148326 L-Aspartate + 0.00793966 GSH + 0.00793966 Sulfate + 0.193398 L-Arginine + 0.0261242 CTP + 0.261005 L-Glutamine + 0.216753 L-Serine + 0.00793966 TPP + 0.00793966 Cu2+ + 0.113498 L-Methionine + 0.0282247 UTP + 0.00793966 Ca2+ + 0.0544956 L-Tryptophan + 0.176189 L-Phenylalanine + 41.257 H+ + 0.11104 L-Tyrosine + 0.056954 L-Cysteine + 0.00793966 Tetrahydrofolate + 0.00793966 Cl- + 0.34746 L-Leucine + 0.01569 dATP + 0.00793966 Putrescine + 0.0819482 L-Histidine + 0.161028 L-Proline + 0.148326 L-Asparagine + 0.00793966 Co2+ + 0.307716 L-Valine + 0.186842 L-Threonine + 0.00793966 Calomide + 0.00793966 10-Formyltetrahydrofolate + 0.00793966 K+ + 0.00793966 Riboflavin + 0.0111857 dGTP + 0.00793966 Mg + 0.00793966 Spermidine + 0.270429 L-Isoleucine + 0.00793966 5-Methyltetrahydrofolate + 0.0111857 dCTP + 0.01569 TTP + 0.00793966 Siroheme + 0.00180606 Bactoprenyl diphosphate + 0.00793966 Fe2+ + 0.00793966 fe3 + 0.00180606 tcam + 0.00793966 ACP + 0.00793966 2-Demethylmenaquinone 8 + 0.00793966 Menaquinone 8 + 0.00858713 phosphatidylethanolamine dioctadecanoyl + 0.00858713 Phosphatidylglycerol dioctadecanoyl + 0.00793966 Ubiquinone-8 + 0.00180606 Peptidoglycan polymer (n subunits) + 0.00180606 glycerol teichoic acid (n=45), linked, unsubstituted + 0.00180606 glycerol teichoic acid (n=45), linked, D-ala substituted + 0.00180606 glycerol teichoic acid (n=45), linked, glucose substituted + 0.00858713 Diisoheptadecanoylphosphatidylethanolamine + 0.00858713 Dianteisoheptadecanoylphosphatidylethanolamine + 0.00858713 Diisoheptadecanoylphosphatidylglycerol + 0.00858713 Dianteisoheptadecanoylphosphatidylglycerol + 0.00180606 Stearoyllipoteichoic acid (n=24), linked, unsubstituted + 0.00180606 Isoheptadecanoyllipoteichoic acid (n=24), linked, unsubstituted + 0.00180606 Anteisoheptadecanoyllipoteichoic acid (n=24), linked, unsubstituted + 0.00180606 Stearoyllipoteichoic acid (n=24), linked, glucose substituted + 0.00180606 Isoheptadecanoyllipoteichoic acid (n=24), linked, glucose substituted + 0.00180606 Anteisoheptadecanoyllipoteichoic acid (n=24), linked, glucose substituted + 0.00180606 Stearoyllipoteichoic acid (n=24), linked, N-acetyl-D-glucosamine + 0.00180606 Isoheptadecanoyllipoteichoic acid (n=24), linked, N-acetyl-D-glucosamine + 0.00180606 Anteisoheptadecanoyllipoteichoic acid (n=24), linked, N-acetyl-D-glucosamine + 0.00180606 Stearoyllipoteichoic acid (n=24), linked, D-alanine substituted + 0.00180606 Isoheptadecanoyllipoteichoic acid (n=24), linked, D-alanine substituted + 0.00180606 Anteisoheptadecanoyllipoteichoic acid (n=24), linked, D-alanine substituted + 0.00858713 Stearoylcardiolipin (B. subtilis) + 0.00858713 Isoheptadecanoylcardiolipin (B. subtilis) + 0.00858713 Anteisoheptadecanoylcardiolipin (B. subtilis) + Protein biosynthesis + DNA replication + RNA transcription → 45.354 H2O + 41.257 ADP + 41.2491 Phosphate + 0.184898 PPi + 0.00793966 Dimethylbenzimidazole + 0.00793966 Cobinamide + Biomass + 0.00793966 apo-ACP + 0.00722423 Peptidoglycan polymer (n-1 subunits) | cytosol | - | - | -
rxn10195_c: Teichoic acid (glucose substituted) export | Prenol-45n teichoic acid-glucose substituted + Peptidoglycan polymer (n-1 subunits) ⇌ H+ + Undecaprenylphosphate + glycerol teichoic acid (n=45), linked, glucose substituted | cytosol | 3.6.3.40 | 1423764_._4_._peg_._2654 and 1423764_._4_._peg_._870 | -
rxn10194_c: Teichoic acid (unsubstituted) export | Prenol-45n teichoic acid + Peptidoglycan polymer (n-1 subunits) ⇌ H+ + Undecaprenylphosphate + glycerol teichoic acid (n=45), linked, unsubstituted | cytosol | 3.6.3.40 | 1423764_._4_._peg_._2654 and 1423764_._4_._peg_._870 | -
rxn10196_c: Teichoic acid (D-alanine substituted) export | Prenol-45n teichoic acid-alanine substituted + Peptidoglycan polymer (n-1 subunits) ⇌ H+ + Undecaprenylphosphate + glycerol teichoic acid (n=45), linked, D-ala substituted | cytosol | 3.6.3.40 | 1423764_._4_._peg_._2654 and 1423764_._4_._peg_._870 | -
rxn10199_c: Peptidoglycan subunit synthesis | Undecaprenyl-diphospho-N-acetylmuramoyl--N-acetylglucosamine-L-ala-D-glu-meso-2-6-diaminopimeloyl-D-ala-D-ala + Peptidoglycan polymer (n-1 subunits) ⇌ Bactoprenyl diphosphate + Peptidoglycan polymer (n subunits) | cytosol | - | 1423764_._4_._peg_._471 or 1423764_._4_._peg_._473 or 1423764_._4_._peg_._788 | -
rxn12644_c: methionyl aminopeptidase | H2O + ala-L-Thr-L ⇌ L-Alanine + L-Threonine | cytosol | - | 1423764_._4_._peg_._301 | -
rxn12639_c: aminopeptidase | H2O + Ala-Gln ⇌ L-Alanine + L-Glutamine | cytosol | 3.4.13.18 | 1423764_._4_._peg_._301 | -
rxn12633_c: aminopeptidase | H2O + ala-L-asp-L ⇌ L-Alanine + L-Aspartate | cytosol | 3.4.13.18 | 1423764_._4_._peg_._301 | -
rxn12642_c: aminopeptidase | H2O + Ala-His ⇌ L-Alanine + L-Histidine | cytosol | 3.4.13.18 | 1423764_._4_._peg_._301 | -
rxn12636_c: methionyl aminopeptidase | H2O + H+ + met-L-ala-L ⇌ L-Alanine + L-Methionine | cytosol | - | 1423764_._4_._peg_._301 | -
rxn12635_c: aminopeptidase | H2O + Gly-Met ⇌ Glycine + L-Methionine | cytosol | 3.4.13.18 | 1423764_._4_._peg_._301 | -
rxn12845_c: Gly-Leu aminopeptidase | H2O + Gly-Leu ⇌ Glycine + L-Leucine | cytosol | 3.4.11.2 | 1423764_._4_._peg_._301 | -
rxn03094_c: Glycodeoxycholate amidohydrolase | H2O + Glycodeoxycholate ⇌ Glycine + Deoxycholate | cytosol | 3.5.1.24 | 1423764_._4_._peg_._1857 | -
rxn12645_c: methionyl aminopeptidase | H2O + gly-asn-L ⇌ Glycine + L-Asparagine | cytosol | - | 1423764_._4_._peg_._301 | -
rxn03095_c: Taurodeoxycholate amidohydrolase | H2O + Taurodeoxycholate ⇌ Taurine + Deoxycholate | cytosol | 3.5.1.24 | 1423764_._4_._peg_._1857 | -
rxn09310_c: thiazole phosphate synthesis | ATP + L-Tyrosine + L-Cysteine + 1-deoxy-D-xylulose5-phosphate → H2O + CO2 + PPi + AMP + L-Alanine + 2 H+ + 4-Methyl-5--2-phosphoethyl-thiazole + 4-Hydroxy-benzylalcohol | cytosol | - | 1423764_._4_._peg_._1796 or 1423764_._4_._peg_._1797 | -
rxn06062_c: O-Acylcarnitine acylhydrolase | H2O + O-Acylcarnitine ⇌ Carboxylic acid + H+ + Carnitine | cytosol | 3.1.1.28 | 1423764_._4_._peg_._252 | -
rxn10297_c: isohexadecanoyl-lipoteichoic acid synthesis (n=24), linked, unsubstituted | 24 CDPglycerol + Diglucosyl-1,2 diisohexadecanoylglycerol ⇌ 24 CMP + 24 H+ + Isohexadecanoyllipoteichoic acid (n=24), linked, unsubstituted | cytosol | 2.7.8.12 | 1423764_._4_._peg_._868 or 1423764_._4_._peg_._869 | -
rxn02632_c: (S,S)-Butane-2,3-diol:NAD+ oxidoreductase | NAD + (S,S)-2,3-Butanediol ⇌ NADH + H+ + (S)-Acetoin | cytosol | - | 1423764_._4_._peg_._2000 or 1423764_._4_._peg_._2001 | -
rxn13783_c: DNA replication | → DNA replication | cytosol | - | (1423764_._4_._peg_._1063 or 1423764_._4_._peg_._1064 or 1423764_._4_._peg_._1065) and (1423764_._4_._peg_._1640 or 1423764_._4_._peg_._1641) and (1423764_._4_._peg_._2362 or 1423764_._4_._peg_._2363 or 1423764_._4_._peg_._2365) and (1423764_._4_._peg_._2537 or 1423764_._4_._peg_._2538) and (1423764_._4_._peg_._2539 or 1423764_._4_._peg_._2540 or 1423764_._4_._peg_._2541) and (1423764_._4_._peg_._2564 or 1423764_._4_._peg_._2565 or 1423764_._4_._peg_._2567 or 1423764_._4_._peg_._2568) and (1423764_._4_._peg_._500 or 1423764_._4_._peg_._501) and (1423764_._4_._peg_._548 or 1423764_._4_._peg_._549) and (1423764_._4_._peg_._634 or 1423764_._4_._peg_._635) and (1423764_._4_._peg_._636 or 1423764_._4_._peg_._637) and (1423764_._4_._peg_._640 or 1423764_._4_._peg_._641) and (1423764_._4_._peg_._642 or 1423764_._4_._peg_._643) and 1423764_._4_._peg_._1648 and 1423764_._4_._peg_._3507 and 1423764_._4_._peg_._525 and 1423764_._4_._peg_._540 and 1423764_._4_._peg_._541 and 1423764_._4_._peg_._648 and 1423764_._4_._peg_._829 | -
rxn03046_c: ATP:guanidinoethyyl-methyl-phosphate phosphotransferase | ATP + Guanidinoethyl methyl phosphate ⇌ ADP + H+ + N'-Phosphoguanidinoethyl methyl phosphate | cytosol | 2.7.3.7 | 1423764_._4_._peg_._1726 or 1423764_._4_._peg_._1727 | -
rxn02898_c: O-Succinylbenzoyl-CoA 1,4-dihydroxy-2-naphthoate-lyase | Succinylbenzoyl-CoA → CoA + 1-4-Dihydroxy-2-naphthoate | cytosol | 4.1.3.36 | 1423764_._4_._peg_._3098 or 1423764_._4_._peg_._3099 | -
rxn00771_c: ATP:D-ribose-5-phosphate 1-phosphotransferase | ATP + H+ + ribose-5-phosphate ⇌ ADP + Ribose 1,5-bisphosphate | cytosol | 2.7.1.18 | 1423764_._4_._peg_._2105 | -
rxn03463_c: rxn03463 | CMP-N-acetylneuraminate + GT1a ⇌ CMP + H+ + GQ1 | cytosol | 2.4.99.8 | 1423764_._4_._peg_._2380 | -
rxn00816_c: Lactose galactohydrolase | H2O + LACT ⇌ D-Glucose + Galactose | cytosol | 3.2.1.108, 3.2.1.23 | (1423764_._4_._peg_._3121 or 1423764_._4_._peg_._3122 or 1423764_._4_._peg_._3123) or 1423764_._4_._peg_._3119 | -
rxn08934_c: Maltodextrin glucosidase (maltopentaose) | H2O + Maltopentaose ⇌ D-Glucose + Maltotetraose | cytosol | - | 1423764_._4_._peg_._1451 or 1423764_._4_._peg_._1452 | -
rxn00013_c: D-Glucose-1-phosphate:D-glucose-1-phosphate 6-phosphotransferase | 2 H+ + 2 Glucose-1-phosphate ⇌ D-Glucose + D-glucose-1,6-biphosphate | cytosol | 2.7.1.41 | 1423764_._4_._peg_._689 | -
rxn08935_c: Maltodextrin glucosidase (maltohexaose) | H2O + Maltohexaose ⇌ D-Glucose + Maltopentaose | cytosol | - | 1423764_._4_._peg_._1451 or 1423764_._4_._peg_._1452 | -
rxn08933_c: Maltodextrin glucosidase (maltotetraose) | H2O + Maltotetraose ⇌ D-Glucose + Amylotriose | cytosol | - | 1423764_._4_._peg_._1451 or 1423764_._4_._peg_._1452 | -
rxn00223_c: D-glucose aldose-ketose-isomerase | D-Glucose ⇌ D-Fructose | cytosol | 5.3.1.5 | 1423764_._4_._peg_._2952 or 1423764_._4_._peg_._3535 | -
rxn00547_c: ATP:D-fructose 6-phosphotransferase | ATP + D-Fructose ⇌ ADP + H+ + D-fructose-6-phosphate | cytosol | 2.7.1.1, 2.7.1.4 | 1423764_._4_._peg_._2946 or 1423764_._4_._peg_._2947 or 1423764_._4_._peg_._2948 | -
rxn00557_c: ITP:D-fructose-6-phosphate 1-phosphotransferase | ITP + D-fructose-6-phosphate ⇌ H+ + IDP + D-fructose-1,6-bisphosphate | cytosol | 2.7.1.11 | 1423764_._4_._peg_._1126 or 1423764_._4_._peg_._1127 or 1423764_._4_._peg_._737 or 1423764_._4_._peg_._738 | -
rxn00556_c: UTP:D-fructose-6-phosphate 1-phosphotransferase | UTP + D-fructose-6-phosphate ⇌ UDP + H+ + D-fructose-1,6-bisphosphate | cytosol | 2.7.1.11 | 1423764_._4_._peg_._1126 or 1423764_._4_._peg_._1127 or 1423764_._4_._peg_._737 or 1423764_._4_._peg_._738 | -
rxn04043_c: ADP:D-fructose-6-phosphate 1-phosphotransferase | ADP + D-fructose-6-phosphate ⇌ AMP + 2 H+ + D-fructose-1,6-bisphosphate | cytosol | 2.7.1.146 | 1423764_._4_._peg_._1761 or 1423764_._4_._peg_._1762 or 1423764_._4_._peg_._2235 | -
rxn00554_c: CTP:D-fructose-6-phosphate 1-phosphotransferase | CTP + D-fructose-6-phosphate ⇌ H+ + CDP + D-fructose-1,6-bisphosphate | cytosol | 2.7.1.11 | 1423764_._4_._peg_._1126 or 1423764_._4_._peg_._1127 or 1423764_._4_._peg_._737 or 1423764_._4_._peg_._738 | -
rxn00558_c: D-glucose-6-phosphate aldose-ketose-isomerase | D-glucose-6-phosphate ⇌ D-fructose-6-phosphate | cytosol | 5.3.1.9 | 1423764_._4_._peg_._2952 or 1423764_._4_._peg_._3535 | -
rxn00550_c: beta-D-fructose-2,6-bisphosphate 2-phosphohydrolase | H2O + D-Fructose 2,6-bisphosphate ⇌ Phosphate + 2 H+ + D-fructose-6-phosphate | cytosol | 3.1.3.46 | 1423764_._4_._peg_._2225 or 1423764_._4_._peg_._2823 | -
rxn08936_c: Maltodextrin glucosidase (maltoheptaose) | H2O + Maltoheptaose ⇌ D-Glucose + Maltohexaose | cytosol | - | 1423764_._4_._peg_._1451 or 1423764_._4_._peg_._1452 | -
rxn05814_c: ATP:nucleoside-phosphate phosphotransferase | ATP + Nucleoside phosphate ⇌ ADP + NDP | cytosol | 2.7.4.4 | 1423764_._4_._peg_._2371 or 1423764_._4_._peg_._2372 | -
rxn08296_c: diacylglycerol kinase (n-C14:1) | ATP + 1,2-Diacyl-sn-glycerol ditetradec-7-enoyl ⇌ ADP + 1,2-ditetradec-7-enoyl-sn-glycerol 3-phosphate | cytosol | 2.7.1.107 | 1423764_._4_._peg_._581 | -
rxn08308_c: CDP-diacylglycerol synthetase (n-C14:1) | CTP + 1,2-ditetradec-7-enoyl-sn-glycerol 3-phosphate ⇌ PPi + H+ + CDP-1,2-ditetradec-7-enoylglycerol | cytosol | 2.7.7.41 | 1423764_._4_._peg_._920 or 1423764_._4_._peg_._921 | -
rxn09110_c: Phosphatidylglycerol synthase (n-C14:1) | Glycerol-3-phosphate + CDP-1,2-ditetradec-7-enoylglycerol ⇌ CMP + Phosphatidylglycerophosphate ditetradec-7-enoyl | cytosol | 2.7.8.5 | 1423764_._4_._peg_._2178 | -
rxn10254_c: anteisoheptadecanoyl-Diacylglycerol kinase | ATP + 1,2-Dianteisoheptadecanoyl-sn-glycerol ⇌ ADP + 1,2-dianteisoheptadecanoyl-sn-glycerol 3-phosphate | cytosol | 2.7.1.107 | 1423764_._4_._peg_._581 | -
rxn10221_c: anteisoheptadecanoyl-phosphatidate cytidylyltransferase | CTP + 1,2-dianteisoheptadecanoyl-sn-glycerol 3-phosphate ⇌ PPi + H+ + CDP-1,2-dianteisoheptadecanoylglycerol | cytosol | 2.7.7.41 | 1423764_._4_._peg_._920 or 1423764_._4_._peg_._921 | -
rxn10260_c: anteisoheptadecanoyl-CDPdiacylglycerol:sn-glycerol-3-phosphate 3-phosphatidyltransferase | Glycerol-3-phosphate + CDP-1,2-dianteisoheptadecanoylglycerol ⇌ CMP + Dianteisoheptadecanoylphosphatidylglycerophosphate | cytosol | 2.7.8.5 | 1423764_._4_._peg_._2178 | -
rxn10266_c: anteisoheptadecanoyl-Phosphatidylglycerophosphate phosphohydrolase | H2O + Dianteisoheptadecanoylphosphatidylglycerophosphate → Phosphate + H+ + Dianteisoheptadecanoylphosphatidylglycerol | cytosol | 3.1.3.27 | - | -
rxn10338_c: anteisoheptadecanoyl-cardiolipin synthase | 2 Dianteisoheptadecanoylphosphatidylglycerol → Glycerol + Anteisoheptadecanoylcardiolipin (B. subtilis) | cytosol | - | - | -
rxn08669_c: Glycerophosphodiester phosphodiesterase (Glycerophosphoglycerol) | H2O + Glycerophosphoglycerol ⇌ H+ + Glycerol-3-phosphate + Glycerol | cytosol | 3.1.4.46 | 1423764_._4_._peg_._186 or 1423764_._4_._peg_._2060 or 1423764_._4_._peg_._2403 | -
rxn10262_c: isopentadecanoyl-CDPdiacylglycerol:sn-glycerol-3-phosphate 3-phosphatidyltransferase | Glycerol-3-phosphate + CDP-1,2-diisopentadecanoylglycerol ⇌ CMP + Diisopentadecanoylphosphatidylglycerophosphate | cytosol | 2.7.8.5 | 1423764_._4_._peg_._2178 | -
rxn10263_c: anteisopentadecanoyl-CDPdiacylglycerol:sn-glycerol-3-phosphate 3-phosphatidyltransferase | Glycerol-3-phosphate + CDP-1,2-dianteisopentadecanoylglycerol ⇌ CMP + Dianteisopentadecanoylphosphatidylglycerophosphate | cytosol | 2.7.8.5 | 1423764_._4_._peg_._2178 | -
rxn09111_c: Phosphatidylglycerol synthase (n-C16:0) | Glycerol-3-phosphate + CDP-1,2-dihexadecanoylglycerol ⇌ CMP + Phosphatidylglycerophosphate dihexadecanoyl | cytosol | 2.7.8.5 | 1423764_._4_._peg_._2178 | -
rxn09114_c: Phosphatidylglycerol synthase (n-C18:1) | Glycerol-3-phosphate + CDP-1,2-dioctadec-11-enoylglycerol ⇌ CMP + Phosphatidylglycerophosphate dioctadec-11-enoyl | cytosol | 2.7.8.5 | 1423764_._4_._peg_._2178 | -
rxn10264_c: isohexadecanoyl-CDPdiacylglycerol:sn-glycerol-3-phosphate 3-phosphatidyltransferase | Glycerol-3-phosphate + CDP-1,2-diisohexadecanoylglycerol ⇌ CMP + Diisohexadecanoylphosphatidylglycerophosphate | cytosol | 2.7.8.5 | 1423764_._4_._peg_._2178 | -
rxn09113_c: Phosphatidylglycerol synthase (n-C18:0) | Glycerol-3-phosphate + CDP-1,2-dioctadecanoylglycerol ⇌ CMP + Phosphatidylglycerophosphate dioctadecanoyl | cytosol | 2.7.8.5 | 1423764_._4_._peg_._2178 | -
rxn09109_c: Phosphatidylglycerol synthase (n-C14:0) | Glycerol-3-phosphate + CDP-1,2-ditetradecanoylglycerol ⇌ CMP + Phosphatidylglycerophosphate ditetradecanoyl | cytosol | 2.7.8.5 | 1423764_._4_._peg_._2178 | -
rxn10259_c: isoheptadecanoyl-CDPdiacylglycerol:sn-glycerol-3-phosphate 3-phosphatidyltransferase | Glycerol-3-phosphate + CDP-1,2-diisoheptadecanoylglycerol ⇌ CMP + Diisoheptadecanoylphosphatidylglycerophosphate | cytosol | 2.7.8.5 | 1423764_._4_._peg_._2178 | -
rxn10265_c: isoheptadecanoyl-Phosphatidylglycerophosphate phosphohydrolase | H2O + Diisoheptadecanoylphosphatidylglycerophosphate → Phosphate + H+ + Diisoheptadecanoylphosphatidylglycerol | cytosol | 3.1.3.27 | - | -
rxn10337_c: isoheptadecanoyl-cardiolipin synthase | 2 Diisoheptadecanoylphosphatidylglycerol → Glycerol + Isoheptadecanoylcardiolipin (B. subtilis) | cytosol | - | - | -
rxn10261_c: isotetradecanoyl-CDPdiacylglycerol:sn-glycerol-3-phosphate 3-phosphatidyltransferase | Glycerol-3-phosphate + CDP-1,2-diisotetradecanoylglycerol ⇌ CMP + Diisotetradecanoylphosphatidylglycerophosphate | cytosol | 2.7.8.5 | 1423764_._4_._peg_._2178 | -
rxn09108_c: Phosphatidylglycerol synthase (n-C12:0) | Glycerol-3-phosphate + CDP-1,2-didodecanoylglycerol ⇌ CMP + Phosphatidylglycerophosphate didodecanoyl | cytosol | 2.7.8.5 | 1423764_._4_._peg_._2178 | -
rxn09112_c: Phosphatidylglycerol synthase (n-C16:1) | Glycerol-3-phosphate + CDP-1,2-dihexadec-9-enoylglycerol ⇌ CMP + Phosphatidylglycerophosphate dihexadec-9-enoyl | cytosol | 2.7.8.5 | 1423764_._4_._peg_._2178 | -
rxn10205_c: isoheptadecanoyl-glycerol-3-phosphate O-acyltransferase | Glycerol-3-phosphate + fa11coa → CoA + 1-isoheptadecanoyl-sn-glycerol 3-phosphate | cytosol | 2.3.1.15 | - | -
rxn10214_c: isoheptadecanoyl-1-acylglycerol-3-phosphate O-acyltransferase | fa11coa + 1-isoheptadecanoyl-sn-glycerol 3-phosphate → CoA + H+ + 1,2-diisoheptadecanoyl-sn-glycerol 3-phosphate | cytosol | 2.3.1.51 | - | -
rxn10253_c: isoheptadecanoyl-Diacylglycerol kinase | ATP + 1,2-Diisoheptadecanoyl-sn-glycerol ⇌ ADP + 1,2-diisoheptadecanoyl-sn-glycerol 3-phosphate | cytosol | 2.7.1.107 | 1423764_._4_._peg_._581 | -
rxn10220_c: isoheptadecanoyl-phosphatidate cytidylyltransferase | CTP + 1,2-diisoheptadecanoyl-sn-glycerol 3-phosphate ⇌ PPi + H+ + CDP-1,2-diisoheptadecanoylglycerol | cytosol | 2.7.7.41 | 1423764_._4_._peg_._920 or 1423764_._4_._peg_._921 | -
rxn10226_c: isoheptadecanoyl-CDPdiacylglycerol-serine O-phosphatidyltransferase | L-Serine + CDP-1,2-diisoheptadecanoylglycerol → CMP + 2 H+ + Diisoheptadecanoylphosphatidylserine | cytosol | 2.7.8.8 | - | -
rxn10232_c: isoheptadecanoyl-phosphatidylserine decarboxylase | 2 H+ + Diisoheptadecanoylphosphatidylserine → CO2 + Diisoheptadecanoylphosphatidylethanolamine | cytosol | 4.1.1.65 | - | -
rxn10206_c: anteisoheptadecanoyl-glycerol-3-phosphate O-acyltransferase | Glycerol-3-phosphate + fa12coa → CoA + 1-anteisoheptadecanoyl-sn-glycerol 3-phosphate | cytosol | 2.3.1.15 | - | -
rxn10215_c: anteisoheptadecanoyl-1-acylglycerol-3-phosphate O-acyltransferase | fa12coa + 1-anteisoheptadecanoyl-sn-glycerol 3-phosphate → CoA + H+ + 1,2-dianteisoheptadecanoyl-sn-glycerol 3-phosphate | cytosol | 2.3.1.51 | - | -
rxn08822_c: Lysophospholipase L2 (2-acylglycerophosphotidate, n-C18:0) | 2 H+ + Glycerol-3-phosphate + ocdca → H2O + 2-octadecanoyl-sn-glycerol 3-phosphate | cytosol | 3.1.1.5 | - | -
rxn09128_c: Phospholipase A1 (phosphatidate, n-C18:0) (periplasm) | H+ + ocdca + 2-octadecanoyl-sn-glycerol 3-phosphate → H2O + 1,2-dioctadecanoyl-sn-glycerol 3-phosphate | cytosol | 3.1.1.32 | - | -
rxn08311_c: CDP-diacylglycerol synthetase (n-C18:0) | CTP + 1,2-dioctadecanoyl-sn-glycerol 3-phosphate ⇌ PPi + H+ + CDP-1,2-dioctadecanoylglycerol | cytosol | 2.7.7.41 | 1423764_._4_._peg_._920 or 1423764_._4_._peg_._921 | -
rxn08299_c: diacylglycerol kinase (n-C18:0) | ATP + 1,2-Diacyl-sn-glycerol dioctadecanoyl ⇌ ADP + 1,2-dioctadecanoyl-sn-glycerol 3-phosphate | cytosol | 2.7.1.107 | 1423764_._4_._peg_._581 | -
rxn10227_c: anteisoheptadecanoyl-CDPdiacylglycerol-serine O-phosphatidyltransferase | L-Serine + CDP-1,2-dianteisoheptadecanoylglycerol → CMP + 2 H+ + Dianteisoheptadecanoylphosphatidylserine | cytosol | 2.7.8.8 | - | -
rxn10233_c: anteisoheptadecanoyl-phosphatidylserine decarboxylase | 2 H+ + Dianteisoheptadecanoylphosphatidylserine → CO2 + Dianteisoheptadecanoylphosphatidylethanolamine | cytosol | 4.1.1.65 | - | -
rxn03185_c: rxn03185 | CMP-N-acetylneuraminate + GD1a ⇌ CMP + H+ + GT1b | cytosol | 2.4.99.8 | 1423764_._4_._peg_._2380 | -
rxn02687_c: rxn02687 | NAD + (R)-Mandelate ⇌ NADH + H+ + Benzoylformate | cytosol | 1.1.1.379, 1.2.1.- | 1423764_._4_._peg_._227 | -
rxn02703_c: ATP:sedoheptulose 1-phosphotransferase | ATP + Volemulose ⇌ ADP + Sedoheptulose 1-phosphate | cytosol | 2.7.1.3 | 1423764_._4_._peg_._3014 or 1423764_._4_._peg_._3015 | -
rxn08521_c: reduced-riboflavin:NAD+ oxidoreductase | NADH + 2 H+ + Riboflavin ⇌ NAD + Reduced riboflavin | cytosol | 1.5.1.30, 1.5.1.41 | 1423764_._4_._peg_._2383 or 1423764_._4_._peg_._2384 | -
rxn02113_c: 2-Acetolactate carboxy-lyase | H+ + ALCTT → CO2 + ACTN | cytosol | 4.1.1.5 | 1423764_._4_._peg_._128 or 1423764_._4_._peg_._703 | -
rxn10060_c: NAD kinase (dTTP) | NAD + TTP ⇌ NADP + H+ + dTDP | cytosol | 2.7.1.23 | 1423764_._4_._peg_._3555 | -
rxn12638_c: methionyl aminopeptidase | H2O + gly-pro-L → Glycine + L-Proline | cytosol | - | 1423764_._4_._peg_._301 | -
rxn08792_c: lactate oxidation | L-Lactate + Ubiquinone-8 → Pyruvate + Ubiquinol-8 | cytosol | 1.1.2.3 | 1423764_._4_._peg_._1328 or 1423764_._4_._peg_._2266 or 1423764_._4_._peg_._2267 or 1423764_._4_._peg_._2716 or 1423764_._4_._peg_._2719 | -
rxn02185_c: 2-Acetolactate pyruvate-lyase (carboxylating) | TPP + ALCTT ⇌ Pyruvate + 2-Hydroxyethyl-ThPP | cytosol | 2.2.1.6 | 1423764_._4_._peg_._704 or 1423764_._4_._peg_._705 | -
rxn10256_c: isopentadecanoyl-Diacylglycerol kinase | ATP + 1,2-Diisopentadecanoyl-sn-glycerol ⇌ ADP + 1,2-diisopentadecanoyl-sn-glycerol 3-phosphate | cytosol | 2.7.1.107 | 1423764_._4_._peg_._581 | -
rxn10223_c: isopentadecanoyl-phosphatidate cytidylyltransferase | CTP + 1,2-diisopentadecanoyl-sn-glycerol 3-phosphate ⇌ PPi + H+ + CDP-1,2-diisopentadecanoylglycerol | cytosol | 2.7.7.41 | 1423764_._4_._peg_._920 or 1423764_._4_._peg_._921 | -
rxn03848_c: Biuret amidohydrolase | H2O + H+ + Biuret ⇌ CO2 + NH3 + Urea | cytosol | 3.5.1.84 | 1423764_._4_._peg_._1747 | -
rxn00798_c: D-ribose aldose-ketose-isomerase | D-Ribose ⇌ D-Ribulose | cytosol | 5.3.1.20 | 1423764_._4_._peg_._2023 | -
rxn08300_c: diacylglycerol kinase (n-C18:1) | ATP + 1,2-Diacyl-sn-glycerol dioctadec-11-enoyl ⇌ ADP + 1,2-dioctadec-11-enoyl-sn-glycerol 3-phosphate | cytosol | 2.7.1.107 | 1423764_._4_._peg_._581 | -
rxn08312_c: CDP-diacylglycerol synthetase (n-C18:1) | CTP + 1,2-dioctadec-11-enoyl-sn-glycerol 3-phosphate ⇌ PPi + H+ + CDP-1,2-dioctadec-11-enoylglycerol | cytosol | 2.7.7.41 | 1423764_._4_._peg_._920 or 1423764_._4_._peg_._921 | -
rxn08297_c: diacylglycerol kinase (n-C16:0) | ATP + 1,2-Diacyl-sn-glycerol dihexadecanoyl ⇌ ADP + 1,2-dihexadecanoyl-sn-glycerol 3-phosphate | cytosol | 2.7.1.107 | 1423764_._4_._peg_._581 | -
rxn08309_c: CDP-diacylglycerol synthetase (n-C16:0) | CTP + 1,2-dihexadecanoyl-sn-glycerol 3-phosphate ⇌ PPi + H+ + CDP-1,2-dihexadecanoylglycerol | cytosol | 2.7.7.41 | 1423764_._4_._peg_._920 or 1423764_._4_._peg_._921 | -
rxn05450_c: 14-methyl-trans-pentadec-2-enoyl-ACP:NAD+ oxidoreductase (A-specific) | NADH + H+ + 14-methyl-trans-pentadec-2-enoyl-ACP → NAD + 14-methyl-pentadecanoyl-ACP | cytosol | 1.3.1.0 | 1423764_._4_._peg_._1018 | -
rxn03406_c: Undecaprenyl-diphospho-N-acetylmuramoyl-(N-acetylglucosamine)- | ATP + NH3 + Undecaprenyl-diphospho-N-acetylmuramoyl-(N-acetylglucosamine)-L-alanyl-D-glutamyl-L-lysyl-D-alanyl-D-alanine → ADP + Phosphate + H+ + Undecaprenyl-diphospho-N-acetylmuramoyl-(N-acetylglucosamine)-L-alanyl-D-glutaminyl-L-lysyl-D-alanyl-D-alanine | cytosol | 6.3.1.2 | 1423764_._4_._peg_._2396 or 1423764_._4_._peg_._2397 or 1423764_._4_._peg_._93 | -
rxn05448_c: 10-methyl-trans-undec-2-enoyl-ACP:NAD+ oxidoreductase (A-specific) | NADH + H+ + 10-methyl-trans-undec-2-enoyl-ACP → NAD + 10-methyl-undecanoyl-ACP | cytosol | 1.3.1.0 | 1423764_._4_._peg_._1018 | -
rxn05425_c: 10-methyl-undecanoyl-ACP:malonyl-[acyl-carrier-protein] C-acyltransferase (decarboxylating) | Malonyl-acyl-carrierprotein- + 10-methyl-undecanoyl-ACP → CO2 + ACP + 12-methyl-3-oxo-tridecanoyl-ACP | cytosol | 2.3.1.0 | (1423764_._4_._peg_._1034 or 1423764_._4_._peg_._1035 or 1423764_._4_._peg_._1036) and 1423764_._4_._peg_._1028 | -
rxn05383_c: 3-methylbutanoyl-CoA:[acyl-carrier-protein] transferase | Isovaleryl-CoA + ACP → CoA + H+ + isovaleryl-ACP | cytosol | 2.3.1.0 | - | -
rxn05384_c: 3-methylbutanoyl-ACP:malonyl-[acyl-carrier-protein] C-acyltransferase (decarboxylating) | Malonyl-acyl-carrierprotein- + isovaleryl-ACP → CO2 + ACP + 5-methyl-3-oxo-hexanoyl-ACP | cytosol | 2.3.1.0 | (1423764_._4_._peg_._1034 or 1423764_._4_._peg_._1035 or 1423764_._4_._peg_._1036) and 1423764_._4_._peg_._1028 | -
rxn10954_c: Fatty acid biosynthesis (n-C18:0) | 8 H2O + 16 NADP + 7 CO2 + 7 ACP + Octadecanoyl-ACP → 16 NADPH + 15 H+ + Acetoacetyl-ACP + 7 Malonyl-acyl-carrierprotein- | cytosol | - | - | -
rxn05392_c: 7-methyl-octanoyl-ACP:malonyl-[acyl-carrier-protein] C-acyltransferase (decarboxylating) | Malonyl-acyl-carrierprotein- + 7-methyl-octanoyl-ACP → CO2 + ACP + 9-methyl-3-oxo-decanoyl-ACP | cytosol | 2.3.1.0 | (1423764_._4_._peg_._1034 or 1423764_._4_._peg_._1035 or 1423764_._4_._peg_._1036) and 1423764_._4_._peg_._1028 | -
rxn05358_c: 2-methylbutanoyl-CoA:[acyl-carrier-protein] transferase | 2-Methylbutyryl-CoA + ACP → CoA + H+ + 2-methylbutyryl-ACP | cytosol | 2.3.1.0 | - | -
rxn05359_c: 4-methyl-3-oxo-hexanoyl-ACP:malonyl-[acyl-carrier-protein] C-acyltransferase (decarboxylating) | Malonyl-acyl-carrierprotein- + 2-methylbutyryl-ACP → CO2 + ACP + 4-methyl-3-oxo-hexanoyl-ACP | cytosol | 2.3.1.0 | (1423764_._4_._peg_._1034 or 1423764_._4_._peg_._1035 or 1423764_._4_._peg_._1036) and 1423764_._4_._peg_._1028 | -
rxn05360_c: 4-methyl-3-oxo-hexanoyl-ACP:NADP+ oxidoreductase | NADPH + H+ + 4-methyl-3-oxo-hexanoyl-ACP → NADP + 4-methyl-3-hydroxy-hexanoyl-ACP | cytosol | 1.1.1.0 | - | -
rxn05361_c: 4-methyl-3-hydroxy-hexanoyl-ACP hydro-lyase | 4-methyl-3-hydroxy-hexanoyl-ACP → H2O + 4-methyl-trans-hex-2-enoyl-ACP | cytosol | 4.2.1.0 | - | -
rxn05433_c: 4-methyl-trans-hex-2-enoyl-ACP:NAD+ oxidoreductase (A-specific) | NADH + H+ + 4-methyl-trans-hex-2-enoyl-ACP → NAD + 4-methyl-hexanoyl-ACP | cytosol | 1.3.1.0 | 1423764_._4_._peg_._1018 | -
rxn05363_c: 4-methyl-hexanoyl-ACP:malonyl-[acyl-carrier-protein] C-acyltransferase (decarboxylating) | Malonyl-acyl-carrierprotein- + 4-methyl-hexanoyl-ACP → CO2 + ACP + 6-methyl-3-oxo-octanoyl-ACP | cytosol | 2.3.1.0 | (1423764_._4_._peg_._1034 or 1423764_._4_._peg_._1035 or 1423764_._4_._peg_._1036) and 1423764_._4_._peg_._1028 | -
rxn05364_c: 6-methyl-3-oxo-octanoyl-ACP:NADP+ oxidoreductase | NADPH + H+ + 6-methyl-3-oxo-octanoyl-ACP → NADP + 6-methyl-3-hydroxy-octanoyl-ACP | cytosol | 1.1.1.0 | - | -
rxn05365_c: 6-methyl-3-hydroxy-octanoyl-ACP hydro-lyase | 6-methyl-3-hydroxy-octanoyl-ACP → H2O + 6-methyl-trans-oct-2-enoyl-ACP | cytosol | 4.2.1.0 | - | -
rxn05434_c: 6-methyl-trans-oct-2-enoyl-ACP:NAD+ oxidoreductase (A-specific) | NADH + H+ + 6-methyl-trans-oct-2-enoyl-ACP → NAD + 6-methyl-octanoyl-ACP | cytosol | 1.3.1.0 | 1423764_._4_._peg_._1018 | -
rxn05367_c: 6-methyl-octanoyl-ACP:malonyl-[acyl-carrier-protein] C-acyltransferase (decarboxylating) | Malonyl-acyl-carrierprotein- + 6-methyl-octanoyl-ACP → CO2 + ACP + 8-methyl-3-oxo-decanoyl-ACP | cytosol | 2.3.1.0 | (1423764_._4_._peg_._1034 or 1423764_._4_._peg_._1035 or 1423764_._4_._peg_._1036) and 1423764_._4_._peg_._1028 | -
rxn05368_c: 8-methyl-3-oxo-decanoyl-ACP:NADP+ oxidoreductase | NADPH + H+ + 8-methyl-3-oxo-decanoyl-ACP → NADP + 8-methyl-3-hydroxy-decanoyl-ACP | cytosol | 1.1.1.0 | - | -
rxn05369_c: 8-methyl-3-hydroxy-decanoyl-ACP hydro-lyase | 8-methyl-3-hydroxy-decanoyl-ACP → H2O + 8-methyl-trans-dec-2-enoyl-ACP | cytosol | 4.2.1.0 | - | -
rxn05435_c: 8-methyl-trans-dec-2-enoyl-ACP:NAD+ oxidoreductase (A-specific) | NADH + H+ + 8-methyl-trans-dec-2-enoyl-ACP → NAD + 8-methyl-decanoyl-ACP | cytosol | 1.3.1.0 | 1423764_._4_._peg_._1018 | -
rxn05371_c: 8-methyl-decanoyl-ACP:malonyl-[acyl-carrier-protein] C-acyltransferase (decarboxylating) | Malonyl-acyl-carrierprotein- + 8-methyl-decanoyl-ACP → CO2 + ACP + 10-methyl-3-oxo-dodecanoyl-ACP | cytosol | 2.3.1.0 | (1423764_._4_._peg_._1034 or 1423764_._4_._peg_._1035 or 1423764_._4_._peg_._1036) and 1423764_._4_._peg_._1028 | -
rxn05372_c: 10-methyl-3-oxo-dodecanoyl-ACP:NADP+ oxidoreductase | NADPH + H+ + 10-methyl-3-oxo-dodecanoyl-ACP → NADP + 10-methyl-3-hydroxy-dodecanoyl-ACP | cytosol | 1.1.1.0 | - | -
rxn05373_c: 10-methyl-3-hydroxy-dodecanoyl-ACP hydro-lyase | 10-methyl-3-hydroxy-dodecanoyl-ACP → H2O + 10-methyl-trans-dodec-2-enoyl-ACP | cytosol | 4.2.1.0 | - | -
rxn05436_c: 10-methyl-trans-dodec-2-enoyl-ACP:NAD+ oxidoreductase (A-specific) | NADH + H+ + 10-methyl-trans-dodec-2-enoyl-ACP → NAD + 10-methyl-dodecanoyl-ACP | cytosol | 1.3.1.0 | 1423764_._4_._peg_._1018 | -
rxn05375_c: 10-methyl-dodecanoyl-ACP:malonyl-[acyl-carrier-protein] C-acyltransferase (decarboxylating) | Malonyl-acyl-carrierprotein- + 10-methyl-dodecanoyl-ACP → CO2 + ACP + 12-methyl-3-oxo-tetra-decanoyl-ACP | cytosol | 2.3.1.0 | (1423764_._4_._peg_._1034 or 1423764_._4_._peg_._1035 or 1423764_._4_._peg_._1036) and 1423764_._4_._peg_._1028 | -
rxn05376_c: 12-methyl-3-oxo-tetra-decanoyl-ACP:NADP+ oxidoreductase | NADPH + H+ + 12-methyl-3-oxo-tetra-decanoyl-ACP → NADP + 12-methyl-3-hydroxy-tetra-decanoyl-ACP | cytosol | 1.1.1.0 | - | -
rxn05377_c: 12-methyl-3-hydroxy-tetra-decanoyl-ACP hydro-lyase | 12-methyl-3-hydroxy-tetra-decanoyl-ACP → H2O + 12-methyl-trans-tetra-dec-2-enoyl-ACP | cytosol | 4.2.1.0 | - | -
rxn05437_c: 12-methyl-trans-tetra-dec-2-enoyl-ACP:NAD+ oxidoreductase (A-specific) | NADH + H+ + 12-methyl-trans-tetra-dec-2-enoyl-ACP → NAD + 12-methyl-tetra-decanoyl-ACP | cytosol | 1.3.1.0 | 1423764_._4_._peg_._1018 | -
rxn05379_c: 12-methyl-tetra-decanoyl-ACP:malonyl-[acyl-carrier-protein] C-acyltransferase (decarboxylating) | Malonyl-acyl-carrierprotein- + 12-methyl-tetra-decanoyl-ACP → CO2 + ACP + 14-methyl-3-oxo-hexa-decanoyl-ACP | cytosol | 2.3.1.0 | (1423764_._4_._peg_._1034 or 1423764_._4_._peg_._1035 or 1423764_._4_._peg_._1036) and 1423764_._4_._peg_._1028 | -